One subsystem of AGORA 1.03 Tannerella forsythia ATCC 43037, a genome-scale metabolic model of Tannerella forsythia ATCC 43037: 104 reactions and 33 genes.

1. meso-2,6-Diaminoheptanedioate transport via proton symport, reversible
   meso-2,6-Diaminoheptanedioate [extracellular space] + H+ [extracellular space] ⇌ meso-2,6-Diaminoheptanedioate [cytosol] + H+ [cytosol]

2. 2-Demethylmenaquinone 8 uptake via ABC transporter
   2-Demethylmenaquinone 8 [extracellular space] + ATP [cytosol] + H2O [cytosol] → 2-Demethylmenaquinone 8 [cytosol] + ADP [cytosol] + H+ [cytosol] + phosphate [cytosol]

3. 2-Oxobutanoate transport via proton symport, reversible
   2-Oxobutanoate [extracellular space] + H+ [extracellular space] ⇌ 2-Oxobutanoate [cytosol] + H+ [cytosol]

4. 4-aminobenzoic acid transport via proton symport
   4-Aminobenzoate [extracellular space] + H+ [extracellular space] → 4-Aminobenzoate [cytosol] + H+ [cytosol]

5. Acetaldehyde Reversible Transport
   acetaldehyde [extracellular space] ⇌ acetaldehyde [cytosol]

6. Acetate Reversible Transport via Proton Symport
   acetate [extracellular space] + H+ [extracellular space] ⇌ acetate [cytosol] + H+ [cytosol]

7. adenine transport in via proton symport, reversible
   Adenine [extracellular space] + H+ [extracellular space] ⇌ Adenine [cytosol] + H+ [cytosol]

8. Adenosine Transport Cnt3
   Adenosine [extracellular space] + H+ [extracellular space] ⇌ Adenosine [cytosol] + H+ [cytosol]
   Genes: g.26084.CDS.1629

9. Adenosylcobalamin transport via ABC system
   Adenosylcobalamin [extracellular space] + ATP [cytosol] + H2O [cytosol] → Adenosylcobalamin [cytosol] + ADP [cytosol] + H+ [cytosol] + phosphate [cytosol]
   Genes: g.26084.CDS.254 and (g.26084.CDS.468 or g.26084.CDS.2702) and (g.26084.CDS.1289 or g.26084.CDS.378)

10. L-Alanine Reversible Transport via Proton Symport
   L-alanine [extracellular space] + H+ [extracellular space] ⇌ L-alanine [cytosol] + H+ [cytosol]

11. AMP transport in via proton symport, irreversible
   AMP [extracellular space] + H+ [extracellular space] → AMP [cytosol] + H+ [cytosol]

12. L-aspartate reversible transport via proton symport
   L-aspartate(1-) [extracellular space] + H+ [extracellular space] ⇌ L-aspartate(1-) [cytosol] + H+ [cytosol]

13. Butyrate Transport via Proton Symport, Reversible
   butyrate [extracellular space] + H+ [extracellular space] ⇌ butyrate [cytosol] + H+ [cytosol]

14. Calcium transport via proton antiport, irreversible
   calcium(2+) [extracellular space] + H+ [cytosol] → calcium(2+) [cytosol] + H+ [extracellular space]
   Genes: unknown gene

15. Cob(1)alamin transport via ABC system, EC 3.6.3.33
   ATP [cytosol] + Cob(I)alamin [extracellular space] + H2O [cytosol] → ADP [cytosol] + Cob(I)alamin [cytosol] + H+ [cytosol] + phosphate [cytosol]
   Genes: (g.26084.CDS.378 or g.26084.CDS.1289) and g.26084.CDS.254 and (g.26084.CDS.2702 or g.26084.CDS.468) and (g.26084.CDS.2307 or g.26084.CDS.2393)

16. Cob(II)alamin transport via ABC system
   ATP [cytosol] + Cob(II)alamin [extracellular space] + H2O [cytosol] → ADP [cytosol] + Cob(II)alamin [cytosol] + H+ [cytosol] + phosphate [cytosol]
   Genes: (g.26084.CDS.1289 or g.26084.CDS.378) and (g.26084.CDS.2702 or g.26084.CDS.468) and g.26084.CDS.254

17. Cys-Gly Transport in via Proton Symport
   L-cysteinylglycine [extracellular space] + 2 H+ [extracellular space] → L-cysteinylglycine [cytosol] + 2 H+ [cytosol]

18. CO2 Transporter via Diffusion
   CO2 [extracellular space] ⇌ CO2 [cytosol]
   Genes: unknown gene

19. chromate transport out via proton antiport
   chromate [cytosol] + H+ [extracellular space] ⇌ chromate [extracellular space] + H+ [cytosol]
   Genes: g.26084.CDS.2236 or g.26084.CDS.2347

20. cytosine transport inout via proton symporter
   cytosine [extracellular space] + H+ [extracellular space] ⇌ cytosine [cytosol] + H+ [cytosol]

21. L-cysteine reversible transport via proton symport
   L-cysteine [extracellular space] + H+ [extracellular space] ⇌ L-cysteine [cytosol] + H+ [cytosol]

22. Cytidine Transport in via Proton Symport, Reversible
   Cytidine [extracellular space] + H+ [extracellular space] ⇌ Cytidine [cytosol] + H+ [cytosol]
   Genes: g.26084.CDS.1629

23. Copper transport via ABC system, EC 3.6.3.4
   ATP [cytosol] + Cu2+ [extracellular space] + H2O [cytosol] → ADP [cytosol] + Cu2+ [cytosol] + H+ [cytosol] + phosphate [cytosol]
   Genes: unknown gene

24. deoxyadenosine transport in via proton symport reversible
   2-deoxyadenosine [extracellular space] + H+ [extracellular space] ⇌ 2-deoxyadenosine [cytosol] + H+ [cytosol]
   Genes: g.26084.CDS.1629 and unknown gene

25. deoxycytidine transport in via proton symport reversible
   Deoxycytidine [extracellular space] + H+ [extracellular space] ⇌ Deoxycytidine [cytosol] + H+ [cytosol]
   Genes: g.26084.CDS.1629

26. deoxyguanosine transport in via proton symport
   Deoxyguanosine [extracellular space] + H+ [extracellular space] → Deoxyguanosine [cytosol] + H+ [cytosol]
   Genes: g.26084.CDS.1629

27. deoxyinosine transport in via proton symport
   Deoxyinosine [extracellular space] + H+ [extracellular space] → Deoxyinosine [cytosol] + H+ [cytosol]
   Genes: g.26084.CDS.1629

28. deoxyuridine transport in via proton symport
   Deoxyuridine [extracellular space] + H+ [extracellular space] → Deoxyuridine [cytosol] + H+ [cytosol]
   Genes: g.26084.CDS.1629

29. iron (II) transport via ABC system
   ATP [cytosol] + Fe2+ [extracellular space] + H2O [cytosol] → ADP [cytosol] + Fe2+ [cytosol] + H+ [cytosol] + phosphate [cytosol]
   Genes: g.26084.CDS.1576

30. Fe2 NAD oxidoreductase
   2 Fe2+ + H+ + NAD+ ⇌ 2 Fe3+ + NADH  (cytosol)
   Genes: g.26084.CDS.2417

31. iron (III) transport via ABC system, EC 3.6.3.30
   ATP [cytosol] + Fe3+ [extracellular space] + H2O [cytosol] → ADP [cytosol] + Fe3+ [cytosol] + H+ [cytosol] + phosphate [cytosol]
   Genes: unknown gene

32. formate transport in via proton symport
   Formate [extracellular space] + H+ [extracellular space] ⇌ Formate [cytosol] + H+ [cytosol]

33. galacturonate transport in via proton symport
   D-Galacturonate [cytosol] + H+ [cytosol] ⇌ D-Galacturonate [extracellular space] + H+ [extracellular space]
   Genes: g.26084.CDS.2230

34. Glycoaldehydye reversible transport
   glycolaldehyde [extracellular space] ⇌ glycolaldehyde [cytosol]

35. glucuronate transport in via proton symport
   D-glucuronate [extracellular space] + H+ [extracellular space] ⇌ D-glucuronate [cytosol] + H+ [cytosol]
   Genes: g.26084.CDS.2230

36. L-glutamine reversible transport via proton symport
   L-glutamine [extracellular space] + H+ [extracellular space] ⇌ L-glutamine [cytosol] + H+ [cytosol]

37. L-glutamate transport via proton symport, reversible
   L-glutamate(1-) [extracellular space] + H+ [extracellular space] ⇌ L-glutamate(1-) [cytosol] + H+ [cytosol]

38. glycolate transport via proton symport, reversible
   glycolate [extracellular space] + H+ [extracellular space] ⇌ glycolate [cytosol] + H+ [cytosol]

39. Glycerol Transport via Channel
   Glycerol [cytosol] ⇌ Glycerol [extracellular space]

40. Guanosine Transport in via Proton Symport Reversible
   Guanosine [extracellular space] + H+ [extracellular space] ⇌ Guanosine [cytosol] + H+ [cytosol]
   Genes: g.26084.CDS.1629

41. oxidized glutathione irreversible uniport
   Oxidized glutathione [extracellular space] → Oxidized glutathione [cytosol]
   Genes: unknown gene

42. Transport of Guanine
   Guanine [extracellular space] ⇌ Guanine [cytosol]

43. guanine transport in via proton symport
   Guanine [extracellular space] + H+ [extracellular space] → Guanine [cytosol] + H+ [cytosol]

44. H2O Transport via Diffusion
   H2O [extracellular space] ⇌ H2O [cytosol]
   Genes: unknown gene

45. Heme transport via ABC system, EC 3.6.3.41
   ATP [cytosol] + H2O [cytosol] + Protoheme [extracellular space] → ADP [cytosol] + H+ [cytosol] + Protoheme [cytosol] + phosphate [cytosol]
   Genes: unknown gene

46. L-histidine reversible transport via proton symport
   H+ [extracellular space] + L-histidine [extracellular space] ⇌ H+ [cytosol] + L-histidine [cytosol]

47. Hypoxanthine transport irreversible
   Hypoxanthine [extracellular space] → Hypoxanthine [cytosol]
   Genes: g.26084.CDS.2742

48. L-isoleucine reversible transport via proton symport
   H+ [extracellular space] + L-isoleucine [extracellular space] ⇌ H+ [cytosol] + L-isoleucine [cytosol]
   Genes: unknown gene

49. Inosine Transport in via Proton Symport, Reversible
   H+ [extracellular space] + Inosine [extracellular space] ⇌ H+ [cytosol] + Inosine [cytosol]
   Genes: g.26084.CDS.1629

50. Isobutyrate transport via proton symport
   H+ [extracellular space] + Isobutyrate, 2-Methylpropanoate [extracellular space] ⇌ H+ [cytosol] + Isobutyrate, 2-Methylpropanoate [cytosol]

51. Isocaproate transport via proton symport
   H+ [extracellular space] + Isocaproate [extracellular space] ⇌ H+ [cytosol] + Isocaproate [cytosol]

52. Isovalerate transport via proton symport
   H+ [extracellular space] + Isovalerate, 3-Methylbutanoate [extracellular space] ⇌ H+ [cytosol] + Isovalerate, 3-Methylbutanoate [cytosol]

53. L-leucine reversible transport via proton symport
   H+ [extracellular space] + L-leucine [extracellular space] ⇌ H+ [cytosol] + L-leucine [cytosol]

54. L-lysine transport out via proton antiport reversible
   H+ [extracellular space] + L-lysinium(1+) [cytosol] ⇌ H+ [cytosol] + L-lysinium(1+) [extracellular space]
   Genes: g.26084.CDS.830

55. L-Lactate Reversible Transport via Proton Symport
   H+ [extracellular space] + (S)-lactate [extracellular space] ⇌ H+ [cytosol] + (S)-lactate [cytosol]
   Genes: g.26084.CDS.2193

56. L-methionine-S-oxide reductase, reversible
   L-Methionine Sulfoxide + Reduced thioredoxin ⇌ H2O + L-methionine + Oxidized thioredoxin  (cytosol)
   Genes: g.26084.CDS.283

57. L-methionine reversible transport via proton symport
   H+ [extracellular space] + L-methionine [extracellular space] ⇌ H+ [cytosol] + L-methionine [cytosol]

58. Menaquinone Secretion/ Uptake (Menaquinone 8)
   Menaquinone 8 [cytosol] ⇌ Menaquinone 8 [extracellular space]

59. manganese transport in via proton symport
   H+ [extracellular space] + Mn2+ [extracellular space] → H+ [cytosol] + Mn2+ [cytosol]
   Genes: unknown gene

60. Nicotinic acid transport by proton symport reversible
   H+ [cytosol] + Nicotinate [cytosol] ⇌ H+ [extracellular space] + Nicotinate [extracellular space]

61. Sodium Proton Antiporter (H:Na Is 1:1)
   H+ [extracellular space] + Sodium [cytosol] ⇌ H+ [cytosol] + Sodium [extracellular space]
   Genes: g.26084.CDS.589

62. Nicotinamide transport by proton symport reversible
   H+ [cytosol] + Nicotinamide [cytosol] ⇌ H+ [extracellular space] + Nicotinamide [extracellular space]

63. Transport of Ammonium ion
   Ammonium [extracellular space] ⇌ Ammonium [cytosol]

64. nitrate transport in via nitrite antiport
   Nitrite [cytosol] + Nitrate [extracellular space] → Nitrite [extracellular space] + Nitrate [cytosol]

65. O2 Transport (Diffusion)
   O2 [extracellular space] ⇌ O2 [cytosol]
   Genes: unknown gene

66. Octadecanoate transport via proton symport
   H+ [extracellular space] + octadecanoate (n-C18:0) [extracellular space] → H+ [cytosol] + octadecanoate (n-C18:0) [cytosol]
   Genes: unknown gene

67. Fatty Acid Transport via Diffusion
   octadecenoate (n-C18:1) [extracellular space] ⇌ octadecenoate (n-C18:1) [cytosol]

68. orntithine reversible transport in via proton symport
   H+ [extracellular space] + Ornithine [extracellular space] ⇌ H+ [cytosol] + Ornithine [cytosol]

69. phenylacetate transport in via proton symporter
   H+ [extracellular space] + phenylacetate [extracellular space] ⇌ H+ [cytosol] + phenylacetate [cytosol]

70. L-phenylalanine reversible transport via proton symport
   H+ [extracellular space] + L-phenylalanine [extracellular space] ⇌ H+ [cytosol] + L-phenylalanine [cytosol]
   Genes: unknown gene

71. phosphate transport via ABC system, EC 3.6.3.27
   ATP [cytosol] + H2O [cytosol] + phosphate [extracellular space] → ADP [cytosol] + H+ [cytosol] + 2 phosphate [cytosol]
   Genes: unknown genes and g.26084.CDS.2267 and unknown gene

72. PIt7ir
   3 Sodium [extracellular space] + phosphate [extracellular space] → 3 Sodium [cytosol] + phosphate [cytosol]
   Genes: g.26084.CDS.1107

73. Pantothenate transport via ECF transporter
   ATP [cytosol] + H2O [cytosol] + (R)-Pantothenate [extracellular space] → ADP [cytosol] + H+ [cytosol] + phosphate [cytosol] + (R)-Pantothenate [cytosol]

74. Propionate transport via proton symport reversible
   H+ [cytosol] + propionate [cytosol] ⇌ H+ [extracellular space] + propionate [extracellular space]

75. L-Proline Reversible Transport via Proton Symport
   H+ [extracellular space] + L-proline [extracellular space] ⇌ H+ [cytosol] + L-proline [cytosol]

76. putrescine excretion (cytosol to extracellular)
   Putrescine [cytosol] → Putrescine [extracellular space]

77. Ubiquinone-8 uptake via ABC transporter
   ATP [cytosol] + H2O [cytosol] + Ubiquinone-8 [extracellular space] → ADP [cytosol] + H+ [cytosol] + phosphate [cytosol] + Ubiquinone-8 [cytosol]

78. riboflavin transport in via proton symport reversible
   H+ [extracellular space] + Riboflavin [extracellular space] ⇌ H+ [cytosol] + Riboflavin [cytosol]
   Genes: unknown gene

79. L-rhamnose transport via proton symport
   H+ [extracellular space] + L-Rhamnose [extracellular space] ⇌ H+ [cytosol] + L-Rhamnose [cytosol]
   Genes: g.26084.CDS.415

80. L-serine reversible transport via proton symport
   H+ [extracellular space] + L-serine [extracellular space] ⇌ H+ [cytosol] + L-serine [cytosol]

81. Siroheme transport via ABC system
   ATP [cytosol] + H2O [cytosol] + Siroheme [extracellular space] → ADP [cytosol] + H+ [cytosol] + phosphate [cytosol] + Siroheme [cytosol]

82. sulfate transport in via proton symport
   H+ [extracellular space] + sulfate [extracellular space] ⇌ H+ [cytosol] + sulfate [cytosol]
   Genes: g.26084.CDS.809

83. spermidine transport via ABC system, EC 3.6.3.31
   ATP [cytosol] + H2O [cytosol] + Spermidine [extracellular space] → ADP [cytosol] + H+ [cytosol] + phosphate [cytosol] + Spermidine [cytosol]
   Genes: unknown gene

84. succinate transport via proton symport
   H+ [extracellular space] + Succinate [extracellular space] ⇌ H+ [cytosol] + Succinate [cytosol]

85. Thymidine Transport in via Proton Symport Reversible
   H+ [extracellular space] + Thymidine [extracellular space] ⇌ H+ [cytosol] + Thymidine [cytosol]
   Genes: g.26084.CDS.1629

86. Thiamine Transport in via Proton Antiport
   H+ [cytosol] + Thiamin [extracellular space] ⇌ H+ [extracellular space] + Thiamin [cytosol]
   Genes: unknown gene

87. L-threonine reversible transport via proton symport
   H+ [extracellular space] + L-threonine [extracellular space] ⇌ H+ [cytosol] + L-threonine [cytosol]

88. L-tryptophan reversible transport via proton symport
   H+ [extracellular space] + L-tryptophan [extracellular space] ⇌ H+ [cytosol] + L-tryptophan [cytosol]
   Genes: unknown gene

89. Tetradecanoate transport via proton symport
   H+ [extracellular space] + tetradecanoate (n-C14:0) [extracellular space] → H+ [cytosol] + tetradecanoate (n-C14:0) [cytosol]
   Genes: unknown gene

90. Tyramine transport in via proton symport reversible
   H+ [extracellular space] + tyraminium [extracellular space] ⇌ H+ [cytosol] + tyraminium [cytosol]

91. uracil transport in via proton symport
   H+ [extracellular space] + uracil [extracellular space] → H+ [cytosol] + uracil [cytosol]
   Genes: g.26084.CDS.648

92. Uridine Transport in via Proton Symport Reversible
   H+ [extracellular space] + Uridine [extracellular space] ⇌ H+ [cytosol] + Uridine [cytosol]
   Genes: g.26084.CDS.1629

93. L-valine reversible transport via proton symport
   H+ [extracellular space] + L-valine [extracellular space] ⇌ H+ [cytosol] + L-valine [cytosol]
   Genes: unknown gene

94. D-Xylose Reversible Transport
   aldehydo-D-xylose [extracellular space] ⇌ aldehydo-D-xylose [cytosol]
   Genes: unknown gene and (g.26084.CDS.891 or g.26084.CDS.2496)

95. Major Facilitator(MFS) TCDB:2.A.1.14.6
   Chloride [extracellular space] ⇌ Chloride [cytosol]
   Genes: g.26084.CDS.1469

96. cadmium transport out via antiport, reversible
   Cadmium [cytosol] + H+ [extracellular space] + potassium [extracellular space] ⇌ Cadmium [extracellular space] + H+ [cytosol] + potassium [cytosol]
   Genes: g.26084.CDS.1946

97. potassium transport via uniport reversible (facilitated diffusion)
   potassium [extracellular space] ⇌ potassium [cytosol]
   Genes: g.26084.CDS.2555

98. potassium proton antiporter irreversible
   H+ [extracellular space] + potassium [cytosol] → H+ [cytosol] + potassium [extracellular space]
   Genes: g.26084.CDS.629 or g.26084.CDS.959

99. Zinc transport out via antiport
   H+ [extracellular space] + potassium [extracellular space] + Zinc [cytosol] ⇌ H+ [cytosol] + potassium [cytosol] + Zinc [extracellular space]
   Genes: g.26084.CDS.1946

100. zinc transport via ABC system, EC 3.6.3.5
   ATP [cytosol] + H2O [cytosol] + Zinc [extracellular space] → ADP [cytosol] + H+ [cytosol] + phosphate [cytosol] + Zinc [cytosol]
   Genes: g.26084.CDS.857 and unknown gene and g.26084.CDS.1444

101. cobalt transport in/out via permease (no H+)
   Co2+ [cytosol] ⇌ Co2+ [extracellular space]
   Genes: g.26084.CDS.1857

102. Cobalt transport via ABC system
   ATP [cytosol] + Co2+ [extracellular space] + H2O [cytosol] → ADP [cytosol] + Co2+ [cytosol] + H+ [cytosol] + phosphate [cytosol]

103. magnesium transport via ABC system, EC 3.6.3.2
   ATP [cytosol] + H2O [cytosol] + magnesium [extracellular space] → ADP [cytosol] + H+ [cytosol] + magnesium [cytosol] + phosphate [cytosol]
   Genes: unknown gene

104. magnesium transport in/out via permease (no H+)
   magnesium [cytosol] ⇌ magnesium [extracellular space]
   Genes: g.26084.CDS.1857

Genes: g.26084.CDS.1629, g.26084.CDS.254, g.26084.CDS.468, g.26084.CDS.2702, g.26084.CDS.1289, g.26084.CDS.378, g.26084.CDS.2307, g.26084.CDS.2393, g.26084.CDS.1946, g.26084.CDS.1857, g.26084.CDS.2236, g.26084.CDS.2347, g.26084.CDS.2417, g.26084.CDS.1576, g.26084.CDS.2230, g.26084.CDS.2742, g.26084.CDS.2555, g.26084.CDS.629, g.26084.CDS.959, g.26084.CDS.830, g.26084.CDS.2193, g.26084.CDS.283, g.26084.CDS.589, g.26084.CDS.2267, g.26084.CDS.1107, g.26084.CDS.415, g.26084.CDS.809, g.26084.CDS.648, g.26084.CDS.891, g.26084.CDS.2496, g.26084.CDS.857, g.26084.CDS.1444, g.26084.CDS.1469

Subsystem: Transport, extracellular